A KEGG organism pathway
Organism: Fusarium verticillioides (Eukaryotes > Fungi > Ascomycetes > Sordariomycetes)
The steps and any description are KEGG's general ones. This genome's genes are matched to them by orthology.

Reaction sequence 1:
1. Pyruvate => (S)-2-Acetolactate. (S)-2-Acetolactate + CO2 <=> 2 Pyruvate (R00226, EC 2.2.1.6). Catalysed by acetolactate synthase I/II/III large subunit: FVEG_10267; acetolactate synthase I/III small subunit: FVEG_04952.
2. (S)-2-Acetolactate <=> 3-Hydroxy-3-methyl-2-oxobutanoic acid (R05071, EC 1.1.1.86). Catalysed by ketol-acid reductoisomerase: FVEG_02841.
3. 3-Hydroxy-3-methyl-2-oxobutanoic acid => (R)-2,3-Dihydroxy-3-methylbutanoate. (R)-2,3-Dihydroxy-3-methylbutanoate + NADP+ <=> 3-Hydroxy-3-methyl-2-oxobutanoic acid + NADPH + H+ (R04440, EC 1.1.1.86). Catalysed by ketol-acid reductoisomerase: FVEG_02841.
- Alternative to steps 2-3: (S)-2-Acetolactate => (R)-2,3-Dihydroxy-3-methylbutanoate. (R)-2,3-Dihydroxy-3-methylbutanoate + NADP+ <=> (S)-2-Acetolactate + NADPH + H+ (R04439, EC 1.1.1.86). Catalysed by ketol-acid reductoisomerase: FVEG_02841.
4. (R)-2,3-Dihydroxy-3-methylbutanoate => 3-Methyl-2-oxobutanoic acid. (R)-2,3-Dihydroxy-3-methylbutanoate <=> 3-Methyl-2-oxobutanoic acid + H2O (R04441, EC 4.2.1.9). Catalysed by dihydroxy-acid dehydratase: FVEG_07515, FVEG_08982.
5. 3-Methyl-2-oxobutanoic acid <=> L-Valine. L-Valine + 2-Oxoglutarate <=> 3-Methyl-2-oxobutanoic acid + L-Glutamate (R01214, EC 2.6.1.42). Catalysed by branched-chain amino acid aminotransferase: FVEG_00090, FVEG_04061, FVEG_05974, FVEG_10560, FVEG_11096.
6. New starting compound: 2-Oxobutanoate => (S)-2-Aceto-2-hydroxybutanoate. Pyruvate + 2-Oxobutanoate <=> (S)-2-Aceto-2-hydroxybutanoate + CO2 (R08648, EC 2.2.1.6). Catalysed by acetolactate synthase I/II/III large subunit: FVEG_10267; acetolactate synthase I/III small subunit: FVEG_04952.
7. (S)-2-Aceto-2-hydroxybutanoate <=> (R)-3-Hydroxy-3-methyl-2-oxopentanoate (R05069, EC 1.1.1.86). Catalysed by ketol-acid reductoisomerase: FVEG_02841.
8. (R)-3-Hydroxy-3-methyl-2-oxopentanoate => (R)-2,3-Dihydroxy-3-methylpentanoate. (R)-2,3-Dihydroxy-3-methylpentanoate + NADP+ <=> (R)-3-Hydroxy-3-methyl-2-oxopentanoate + NADPH + H+ (R05068, EC 1.1.1.86). Catalysed by ketol-acid reductoisomerase: FVEG_02841.
9. (R)-2,3-Dihydroxy-3-methylpentanoate => (S)-3-Methyl-2-oxopentanoic acid. (R)-2,3-Dihydroxy-3-methylpentanoate <=> (S)-3-Methyl-2-oxopentanoic acid + H2O (R05070, EC 4.2.1.9). Catalysed by dihydroxy-acid dehydratase: FVEG_07515, FVEG_08982.
10. (S)-3-Methyl-2-oxopentanoic acid <=> L-Isoleucine. L-Isoleucine + 2-Oxoglutarate <=> (S)-3-Methyl-2-oxopentanoic acid + L-Glutamate (R02199, EC 2.6.1.42). Catalysed by branched-chain amino acid aminotransferase: FVEG_00090, FVEG_04061, FVEG_05974, FVEG_10560, FVEG_11096.

Reaction sequence 2:
1. Oxaloacetate + Acetyl-CoA => Citrate. Citrate + CoA <=> Acetyl-CoA + H2O + Oxaloacetate (R00351, EC 2.3.3.1). Catalysed by citrate synthase: FVEG_09500, FVEG_13556.
2. Citrate => Isocitrate. Citrate <=> cis-Aconitate + H2O (R01325, EC 4.2.1.3). Catalysed by aconitate hydratase: FVEG_12152, FVEG_12271. Then: Isocitrate <=> cis-Aconitate + H2O (R01900, EC 4.2.1.3). Catalysed by aconitate hydratase: FVEG_12152, FVEG_12271. Alternatively: Citrate <=> Isocitrate (R01324, EC 4.2.1.3). Catalysed by aconitate hydratase: FVEG_12152, FVEG_12271.
3. Isocitrate => 2-Oxoglutarate. Isocitrate + NADP+ <=> Oxalosuccinate + NADPH + H+ (R01899, EC 1.1.1.42). Catalysed by isocitrate dehydrogenase: FVEG_03078. Then: Oxalosuccinate <=> 2-Oxoglutarate + CO2 (R00268, EC 1.1.1.42). Catalysed by isocitrate dehydrogenase: FVEG_03078. Alternatively: Isocitrate + NADP+ <=> 2-Oxoglutarate + CO2 + NADPH + H+ (R00267, EC 1.1.1.42). Catalysed by isocitrate dehydrogenase: FVEG_03078. Alternatively: Isocitrate + NAD+ <=> 2-Oxoglutarate + CO2 + NADH + H+ (R00709, EC 1.1.1.41). Catalysed by isocitrate dehydrogenase (NAD+): FVEG_04134, FVEG_05911.

Reaction sequence 3:
1. 2-Oxoglutarate + Acetyl-CoA => (R)-2-Hydroxybutane-1,2,4-tricarboxylate. Acetyl-CoA + H2O + 2-Oxoglutarate <=> (R)-2-Hydroxybutane-1,2,4-tricarboxylate + CoA (R00271, EC 2.3.3.14). Catalysed by homocitrate synthase: FVEG_00366, FVEG_08487, FVEG_11679.
2. (R)-2-Hydroxybutane-1,2,4-tricarboxylate => (Z)-But-1-ene-1,2,4-tricarboxylate. (R)-2-Hydroxybutane-1,2,4-tricarboxylate <=> (Z)-But-1-ene-1,2,4-tricarboxylate + H2O (R03444, EC 4.2.1.-). Catalysed by homoaconitase: FVEG_02928.
3. (Z)-But-1-ene-1,2,4-tricarboxylate => Homoisocitrate. Homoisocitrate <=> (Z)-But-1-ene-1,2,4-tricarboxylate + H2O (R04371, EC 4.2.1.36). Catalysed by homoaconitate hydratase: FVEG_11644.
4. Homoisocitrate => 2-Oxoadipate. Homoisocitrate + NAD+ <=> 2-Oxoadipate + CO2 + NADH + H+ (R01934, EC 1.1.1.87). Catalysed by homoisocitrate dehydrogenase: FVEG_09468.

Reaction sequence 4:
1. 3-Methyl-2-oxobutanoic acid + Acetyl-CoA => alpha-Isopropylmalate. alpha-Isopropylmalate + CoA <=> Acetyl-CoA + 3-Methyl-2-oxobutanoic acid + H2O (R01213, EC 2.3.3.13). Catalysed by 2-isopropylmalate synthase: FVEG_05491.
2. alpha-Isopropylmalate => (2R,3S)-3-Isopropylmalate. alpha-Isopropylmalate <=> 2-Isopropylmaleate + H2O (R03968, EC 4.2.1.33). Catalysed by 3-isopropylmalate dehydratase: FVEG_04144. Then: (2R,3S)-3-Isopropylmalate <=> 2-Isopropylmaleate + H2O (R04001, EC 4.2.1.33). Catalysed by 3-isopropylmalate dehydratase: FVEG_04144.
3. (2R,3S)-3-Isopropylmalate => 4-Methyl-2-oxopentanoate. (2R,3S)-3-Isopropylmalate + NAD+ <=> (2S)-2-Isopropyl-3-oxosuccinate + NADH + H+ (R04426, EC 1.1.1.85). Catalysed by 3-isopropylmalate dehydrogenase: FVEG_04748, FVEG_10511. Then: 4-Methyl-2-oxopentanoate + CO2 <=> (2S)-2-Isopropyl-3-oxosuccinate (R01652). Non-enzymatic.

Reaction sequence 5 (genes listed for only part of it):
1. L-Glutamate => N-Acetyl-L-glutamate. Acetyl-CoA + L-Glutamate <=> CoA + N-Acetyl-L-glutamate (R00259, EC 2.3.1.1). Catalysed by amino-acid N-acetyltransferase: FVEG_07306; glutamate N-acetyltransferase / amino-acid N-acetyltransferase: FVEG_04728.
2. N-Acetyl-L-glutamate => N-Acetyl-L-glutamate 5-phosphate. Reaction R02649. No gene is listed for this step.
3. N-Acetyl-L-glutamate 5-phosphate => N-Acetyl-L-glutamate 5-semialdehyde. Reaction R03443. No gene is listed for this step.
4. N-Acetyl-L-glutamate 5-semialdehyde => N-Acetylornithine. N-Acetylornithine + 2-Oxoglutarate <=> N-Acetyl-L-glutamate 5-semialdehyde + L-Glutamate (R02283, EC 2.6.1.11). Catalysed by acetylornithine aminotransferase: FVEG_09656.
5. N-Acetylornithine => L-Ornithine. N-Acetylornithine + H2O <=> Acetate + L-Ornithine (R00669, EC 3.5.1.16). Catalysed by acetylornithine deacetylase: FVEG_06027, FVEG_13685. Alternatively: N-Acetylornithine + L-Glutamate <=> L-Ornithine + N-Acetyl-L-glutamate (R02282, EC 2.3.1.35). Catalysed by glutamate N-acetyltransferase / amino-acid N-acetyltransferase: FVEG_04728.

Further reactions:
- D-erythro-3-Methylmalate => 2-Oxobutanoate. 2-Oxobutanoate + CO2 + NADH + H+ <=> D-erythro-3-Methylmalate + NAD+ (R00994, EC 1.1.1.85). Catalysed by 3-isopropylmalate dehydrogenase: FVEG_04748, FVEG_10511.
- L-Aspartate => 4-Phospho-L-aspartate. ATP + L-Aspartate <=> ADP + 4-Phospho-L-aspartate (R00480, EC 2.7.2.4). Catalysed by aspartate kinase: FVEG_07836, FVEG_12521.
- 4-Phospho-L-aspartate => L-Aspartate 4-semialdehyde. L-Aspartate 4-semialdehyde + Orthophosphate + NADP+ <=> 4-Phospho-L-aspartate + NADPH + H+ (R02291, EC 1.2.1.11). Catalysed by aspartate-semialdehyde dehydrogenase: FVEG_02169.
- 2-Oxoglutarate <=> L-Glutamate. L-Alanine + 2-Oxoglutarate <=> Pyruvate + L-Glutamate (R00258, EC 2.6.1.2). Catalysed by alanine transaminase: FVEG_02112.
- Links 2-Oxoglutarate + L-Phenylalanine and L-Glutamate + Phenylpyruvate. L-Phenylalanine + 2-Oxoglutarate <=> Phenylpyruvate + L-Glutamate (R00694, EC 2.6.1.1, 2.6.1.5, 2.6.1.57). Catalysed by aromatic amino acid aminotransferase I / 2-aminoadipate transaminase: FVEG_01416, FVEG_03489; aspartate aminotransferase, cytoplasmic: FVEG_06348, FVEG_12365; aspartate aminotransferase, mitochondrial: FVEG_11407.
- Links 2-Oxoglutarate + L-Tyrosine and L-Glutamate + 3-(4-Hydroxyphenyl)pyruvate. L-Tyrosine + 2-Oxoglutarate <=> 3-(4-Hydroxyphenyl)pyruvate + L-Glutamate (R00734, EC 2.6.1.1, 2.6.1.5, 2.6.1.57). Catalysed by aromatic amino acid aminotransferase I / 2-aminoadipate transaminase: FVEG_01416, FVEG_03489; aspartate aminotransferase, cytoplasmic: FVEG_06348, FVEG_12365; aspartate aminotransferase, mitochondrial: FVEG_11407.
- 2-Oxoglutarate => Succinyl-CoA. 2-Oxoglutarate + CoA + NAD+ <=> Succinyl-CoA + CO2 + NADH + H+ (R08549, EC 1.2.1.105). Catalysed by 2-oxoglutarate dehydrogenase E1 component: FVEG_11356; dihydrolipoyl dehydrogenase: FVEG_05079; 2-oxoglutarate dehydrogenase E2 component (dihydrolipoamide succinyltransferase): FVEG_11642, FVEG_12170.
- Homoisocitrate => Oxaloglutarate. Homoisocitrate + NAD+ <=> Oxaloglutarate + NADH + H+ (R04862, EC 1.1.1.87). Catalysed by homoisocitrate dehydrogenase: FVEG_09468.
- Oxaloglutarate => 2-Oxoadipate. Oxaloglutarate <=> 2-Oxoadipate + CO2 (R01936, EC 1.1.1.87). Catalysed by homoisocitrate dehydrogenase: FVEG_09468.
- 2-Oxoadipate => Glutaryl-CoA. 2-Oxoadipate + CoA + NAD+ <=> Glutaryl-CoA + CO2 + NADH + H+ (R01933, EC 1.2.1.-). Catalysed by dihydrolipoyl dehydrogenase: FVEG_05079; 2-oxoglutarate dehydrogenase E2 component (dihydrolipoamide succinyltransferase): FVEG_11642, FVEG_12170.
- 2-Oxoadipate <=> L-2-Aminoadipate. L-2-Aminoadipate + 2-Oxoglutarate <=> 2-Oxoadipate + L-Glutamate (R01939, EC 2.6.1.39). Catalysed by aromatic amino acid aminotransferase I / 2-aminoadipate transaminase: FVEG_01416, FVEG_03489.
- Pyruvate => Acetyl-CoA. Pyruvate + CoA + NAD+ <=> Acetyl-CoA + CO2 + NADH + H+ (R00209, EC 1.2.1.104). Catalysed by pyruvate dehydrogenase E1 component subunit alpha: FVEG_07074; pyruvate dehydrogenase E1 component subunit beta: FVEG_13090; dihydrolipoyl dehydrogenase: FVEG_05079; pyruvate dehydrogenase E2 component (dihydrolipoyllysine-residue acetyltransferase): FVEG_10358.
- 3-Methyl-2-oxobutanoic acid => 2-Methylpropanoyl-CoA. 3-Methyl-2-oxobutanoic acid + CoA + NAD+ <=> 2-Methylpropanoyl-CoA + CO2 + NADH + H+ (R01210, EC 1.2.1.25). Catalysed by 2-oxoisovalerate dehydrogenase E1 component subunit alpha: FVEG_03868; 2-oxoisovalerate dehydrogenase E1 component subunit beta: FVEG_02047; dihydrolipoyl dehydrogenase: FVEG_05079; 2-oxoisovalerate dehydrogenase E2 component (dihydrolipoyl transacylase): FVEG_01143.
- 2-Oxobutanoate <=> (S)-2-Aminobutanoate. (S)-2-Aminobutanoate + 2-Oxoglutarate <=> 2-Oxobutanoate + L-Glutamate (R10991, EC 2.6.1.42). Catalysed by branched-chain amino acid aminotransferase: FVEG_00090, FVEG_04061, FVEG_05974, FVEG_10560, FVEG_11096.
- (S)-3-Methyl-2-oxopentanoic acid => (S)-2-Methylbutanoyl-CoA. (S)-3-Methyl-2-oxopentanoic acid + CoA + NAD+ <=> (S)-2-Methylbutanoyl-CoA + CO2 + NADH + H+ (R03171, EC 1.2.1.25). Catalysed by 2-oxoisovalerate dehydrogenase E1 component subunit alpha: FVEG_03868; 2-oxoisovalerate dehydrogenase E1 component subunit beta: FVEG_02047; dihydrolipoyl dehydrogenase: FVEG_05079; 2-oxoisovalerate dehydrogenase E2 component (dihydrolipoyl transacylase): FVEG_01143.
- Oxaloacetate <=> L-Aspartate. L-Aspartate + 2-Oxoglutarate <=> Oxaloacetate + L-Glutamate (R00355, EC 2.6.1.1). Catalysed by aspartate aminotransferase, cytoplasmic: FVEG_06348, FVEG_12365; aspartate aminotransferase, mitochondrial: FVEG_11407.
- alpha-Isopropylmalate => (2R,3S)-3-Isopropylmalate. (2R,3S)-3-Isopropylmalate <=> alpha-Isopropylmalate (R10170, EC 4.2.1.33). Catalysed by 3-isopropylmalate dehydratase: FVEG_04144.
- (2R,3S)-3-Isopropylmalate => 4-Methyl-2-oxopentanoate. (2R,3S)-3-Isopropylmalate + NAD+ <=> 4-Methyl-2-oxopentanoate + CO2 + NADH + H+ (R10052, EC 1.1.1.85). Catalysed by 3-isopropylmalate dehydrogenase: FVEG_04748, FVEG_10511.
- 4-Methyl-2-oxopentanoate <=> L-Leucine. L-Leucine + 2-Oxoglutarate <=> 4-Methyl-2-oxopentanoate + L-Glutamate (R01090, EC 2.6.1.42). Catalysed by branched-chain amino acid aminotransferase: FVEG_00090, FVEG_04061, FVEG_05974, FVEG_10560, FVEG_11096.
- 4-Methyl-2-oxopentanoate => 3-Methylbutanoyl-CoA. 4-Methyl-2-oxopentanoate + CoA + NAD+ <=> 3-Methylbutanoyl-CoA + CO2 + NADH + H+ (R01651, EC 1.2.1.25). Catalysed by 2-oxoisovalerate dehydrogenase E1 component subunit alpha: FVEG_03868; 2-oxoisovalerate dehydrogenase E1 component subunit beta: FVEG_02047; dihydrolipoyl dehydrogenase: FVEG_05079; 2-oxoisovalerate dehydrogenase E2 component (dihydrolipoyl transacylase): FVEG_01143.
- L-Alanine <=> Pyruvate. L-Alanine + Glyoxylate <=> Pyruvate + Glycine (R00369, EC 2.6.1.44). Catalysed by alanine-glyoxylate transaminase / serine-glyoxylate transaminase / serine-pyruvate transaminase: FVEG_11573.
- Links 2-Oxo-5-methylthiopentanoic acid and Homomethionine. 2-Oxo-5-methylthiopentanoic acid + L-Amino acid <=> Homomethionine + 2-Oxo acid (R08622, EC 2.6.1.-). Catalysed by branched-chain amino acid aminotransferase: FVEG_00090, FVEG_04061, FVEG_05974, FVEG_10560, FVEG_11096.
- Links 2-Oxo-6-methylthiohexanoic acid and Dihomomethionine. 2-Oxo-6-methylthiohexanoic acid + L-Amino acid <=> Dihomomethionine + 2-Oxo acid (R08626, EC 2.6.1.-). Catalysed by branched-chain amino acid aminotransferase: FVEG_00090, FVEG_04061, FVEG_05974, FVEG_10560, FVEG_11096.

Name of this pathway: 2-Oxocarboxylic acid metabolism - Fusarium verticillioides
KEGG pathway fvr01210
Class: Pathway map

2-Oxocarboxylic acids, also called 2-oxo acids and alpha-keto acids, are the most elementary set of metabolites that includes pyruvate (2-oxopropanoate), 2-oxobutanoate, oxaloacetate (2-oxosuccinate) and 2-oxoglutarate. This diagram illustrates the architecture of chain extension and modification reaction modules for 2-oxocarboxylic acids. The chain extension module RM001 is a tricarboxylic pathway where acetyl-CoA derived carbon is used to extend the chain length by one. The chain modification modules RM002 (including RM032) and RM033, together with a reductive amination step (RC00006 or RC00036), generate basic and branched-chain amino acids, respectively. The modification module RM030 is used in the biosynthesis of glucosinolates, a class of plant secondary metabolites, for conversion to oxime followed by addition of thio-glucose moiety. Furthermore, the chain extension from 2-oxoadipate to 2-oxosuberate is followed by coenzyme B biosynthesis in methonogenic archaea.

Modules complete in this genome:
- Valine/isoleucine biosynthesis, pyruvate => valine / 2-oxobutanoate => isoleucine (M00019)
- Citrate cycle, first carbon oxidation, oxaloacetate => 2-oxoglutarate (M00010)
- Citrate cycle, second carbon oxidation, 2-oxoglutarate => oxaloacetate (M00011)
- Lysine biosynthesis, 2-oxoglutarate => 2-oxoadipate (M00433)
- Leucine biosynthesis, 2-oxoisovalerate => 2-oxoisocaproate (M00432)
- Pyruvate oxidation, pyruvate => acetyl-CoA (M00307)

Related pathways:
- Citrate cycle (TCA cycle); Arginine biosynthesis; Alanine, aspartate and glutamate metabolism; Glycine, serine and threonine metabolism; Cysteine and methionine metabolism; Valine, leucine and isoleucine biosynthesis; Lysine biosynthesis; Lysine degradation; Pyruvate metabolism; Propanoate metabolism; Methane metabolism
